Mus musculus (SchroederLabWSU/ecMMU1868-TPS): Sphingolipid metabolism (part 1 of 2)
Organism: Mus musculus
237 reactions and 123 genes.

- Galactosyl Glucosyl Ceramide + 0.284331 prot_A0A2R8VI36 + Uridine-5'-Diphosphate-D-Galactose -> H+ + Trihexosyl Ceramide + Uridine Diphosphate in the cytoplasm. Lactosylceramide 4-alpha-galactosyltransferase, encoded by A4galt.
- H2O [lysosome] + 0.256156 prot_O54984 [cytoplasm] + Sulfatide Galactocerebroside [lysosome] -> D-Galactosyl-N-Acylsphingosine [lysosome] + H+ [lysosome] + Sulfate [lysosome]. Arylsulfatase A, encoded by Arsa.
- D-Galactosyl-N-Acylsphingosine [lysosome] + H2O [lysosome] + 0.123808 prot_P54818 [cytoplasm] -> N-Acylsphingosine [lysosome] + D-Galactose [lysosome]. Galactocerebrosidase, encoded by Galc.
- D-Glucosyl-N-Acylsphingosine [Golgi] + 148.028 prot_Q3UNJ7 [cytoplasm] + Uridine-5'-Diphosphate-D-Galactose [Golgi] -> Galactosyl Glucosyl Ceramide [Golgi] + H+ [Golgi] + Uridine Diphosphate [Golgi]. UDP-GlcNAc:betaGal beta-1,3-N-acetylglucosaminyltransferase 3, Golgi apparatus, encoded by B3gnt3.
- Galactosyl Glucosyl Ceramide [Golgi] + 0.284331 prot_A0A2R8VI36 [cytoplasm] + Uridine-5'-Diphosphate-D-Galactose [Golgi] -> H+ [Golgi] + Trihexosyl Ceramide [Golgi] + Uridine Diphosphate [Golgi]. Lactosylceramide 4-alpha-galactosyltransferase, encoded by A4galt.
- 9678.22 prot_Q920V1 [cytoplasm] + Trihexosyl Ceramide [Golgi] + Uridine-5'-Diphosphate-N-Acetyl-D-Galactosamine [Golgi] -> Globoside [Golgi] + H+ [Golgi] + Uridine Diphosphate [Golgi]. Beta-1,3-galactosyltransferase 3, encoded by B3galnt1.
- Globoside [Golgi] + 124.875 prot_Q9JI67 [cytoplasm] + Uridine-5'-Diphosphate-D-Galactose [Golgi] -> Galactosylgloboside [Golgi] + H+ [Golgi] + Uridine Diphosphate [Golgi]. Beta-1,3-galactosyltransferase 5, encoded by B3galt5.
- Galactosylgloboside [Golgi] + 7.54138 prot_Q3UNJ7 [cytoplasm] + Uridine-5'-Diphosphate-N-Acetyl-Alpha-D-Glucosamine [Golgi] -> GlcNac-Gal Globoside [Golgi] + H+ [Golgi] + Uridine Diphosphate [Golgi]. UDP-GlcNAc:betaGal beta-1,3-N-acetylglucosaminyltransferase 3, Golgi apparatus, encoded by B3gnt3.
- GlcNac-Gal Globoside [Golgi] + 148.028 prot_Q3UNJ7 [cytoplasm] + Uridine-5'-Diphosphate-D-Galactose [Golgi] -> Gal-GlcNac-Gal Globoside [Golgi] + H+ [Golgi] + Uridine Diphosphate [Golgi]. UDP-GlcNAc:betaGal beta-1,3-N-acetylglucosaminyltransferase 3, Golgi apparatus, encoded by B3gnt3.
- Galactosylgloboside [Golgi] + Guanosine-5'-Diphosphate-L-Fucose [Golgi] + 1682.3 prot_O09160 [cytoplasm] -> Fucosyl Galactosylgloboside [Golgi] + GDP [Golgi] + H+ [Golgi]. Galactoside 2-alpha-L-fucosyltransferase 1, encoded by Fut1.
- Cytidine-5'-Monophosphate-N-Acetyl-Beta-Neuraminate [Golgi] + Galactosylgloboside [Golgi] + 1.18568 prot_D3Z3V2 [cytoplasm] -> Sialyl Galactosylgloboside [Golgi] + Cytidine 5'-Monophosphate [Golgi] + H+ [Golgi]. Beta-galactoside alpha-2,3-sialyltransferase, Golgi apparatus, encoded by St3gal2.
- Sialyl Galactosylgloboside [Golgi] + Cytidine-5'-Monophosphate-N-Acetyl-Beta-Neuraminate [Golgi] + 0.931484 prot_C0J8I2 [cytoplasm] -> Sialyl-(1,3)-Sialyl-(2,6)-Galactosylgloboside [Golgi] + Cytidine 5'-Monophosphate [Golgi] + H+ [Golgi]. Alpha-N-acetylgalactosaminide alpha-2,6-sialyltransferase 2, encoded by St6galnac2.
- Sialyl Galactosylgloboside [Golgi] + Cytidine-5'-Monophosphate-N-Acetyl-Beta-Neuraminate [Golgi] + 0.931484 prot_C0J8I2 [cytoplasm] -> Salyl-(2,3)-Sialyl-(2,6)-Galactosylgloboside [Golgi] + Cytidine 5'-Monophosphate [Golgi] + H+ [Golgi]. Alpha-N-acetylgalactosaminide alpha-2,6-sialyltransferase 2, encoded by St6galnac2.
- Sialyl Galactosylgloboside [Golgi] + Cytidine-5'-Monophosphate-N-Acetyl-Beta-Neuraminate [Golgi] + 0.552616 prot_A1E2I1 [cytoplasm] -> Disialyl-Galactosylgloboside [Golgi] + Cytidine 5'-Monophosphate [Golgi] + H+ [Golgi]. Beta-galactoside alpha-2,3-sialyltransferase, encoded by St8sia1.
- N-Acetyl-D-Galactosamine [Golgi] + Globoside [Golgi] + 3.20502 prot_Q3UNJ7 [cytoplasm] -> Beta-GalNac-Globoside [Golgi] + H2O [Golgi]. UDP-GlcNAc:betaGal beta-1,3-N-acetylglucosaminyltransferase 3, Golgi apparatus, encoded by B3gnt3.
- Globoside [Golgi] + 95343.7 prot_Q8VI38 [cytoplasm] + Uridine-5'-Diphosphate-N-Acetyl-D-Galactosamine [Golgi] -> Alpha-GalNac-Globoside [Golgi] + H+ [Golgi] + Uridine Diphosphate [Golgi]. Globoside alpha-1,3-N-acetylgalactosaminyltransferase 1, encoded by Gbgt1.
- 148.028 prot_Q3UNJ7 [cytoplasm] + Trihexosyl Ceramide [Golgi] + Uridine-5'-Diphosphate-D-Galactose [Golgi] -> Gal-Gal-Gal-Glc-Cer [Golgi] + H+ [Golgi] + Uridine Diphosphate [Golgi]. UDP-GlcNAc:betaGal beta-1,3-N-acetylglucosaminyltransferase 3, Golgi apparatus, encoded by B3gnt3.
- Gal-Gal-Gal-Glc-Cer [Golgi] + 148.028 prot_Q3UNJ7 [cytoplasm] + Uridine-5'-Diphosphate-D-Galactose [Golgi] -> Gal-Gal-Gal-Gal-Glc-Cer [Golgi] + H+ [Golgi] + Uridine Diphosphate [Golgi]. UDP-GlcNAc:betaGal beta-1,3-N-acetylglucosaminyltransferase 3, Golgi apparatus, encoded by B3gnt3.
- Gal-Gal-Gal-Gal-Glc-Cer [Golgi] + 148.028 prot_Q3UNJ7 [cytoplasm] + Uridine-5'-Diphosphate-D-Galactose [Golgi] -> Gal-Gal-Gal-Gal-Gal-Glc-Cer [Golgi] + H+ [Golgi] + Uridine Diphosphate [Golgi]. UDP-GlcNAc:betaGal beta-1,3-N-acetylglucosaminyltransferase 3, Golgi apparatus, encoded by B3gnt3.
- Galactosyl Glucosyl Ceramide [Golgi] + 0.791803 prot_Q8VDF0 [cytoplasm] + Uridine-5'-Diphosphate-N-Acetyl-D-Galactosamine [Golgi] -> Gibberellin A2 [Golgi] + H+ [Golgi] + Uridine Diphosphate [Golgi]. Beta-1,4 N-acetylgalactosaminyltransferase, encoded by B4galnt1.
- Gibberellin A2 [Golgi] + 277.347 prot_Q9Z0F0 [cytoplasm] + Uridine-5'-Diphosphate-D-Galactose [Golgi] -> Gibberellin A1 [Golgi] + H+ [Golgi] + Uridine Diphosphate [Golgi]. Beta-1,3-galactosyltransferase 4, encoded by B3galt4.
- Cytidine-5'-Monophosphate-N-Acetyl-Beta-Neuraminate [Golgi] + Gibberellin A1 [Golgi] + 33.1991 prot_D3Z3V2 [cytoplasm] -> Cytidine 5'-Monophosphate [Golgi] + Gm1B [Golgi] + H+ [Golgi]. CMP-N-acetylneuraminate-beta-galactosamide-alpha-2,3-sialyltransferase, Golgi apparatus, encoded by St3gal2.
- Cytidine-5'-Monophosphate-N-Acetyl-Beta-Neuraminate [Golgi] + Gm1B [Golgi] + 0.441823 prot_A0A0G2JF56 [cytoplasm] -> Cytidine 5'-Monophosphate [Golgi] + N-Acetylneuraminosyl-D-Galactosyl-N-Acetyl-D-Galactosaminyl-(N-Acetylneuraminosyl)-D-Galactosyl-D-Glucosylceramide Dianion [Golgi] + H+ [Golgi]. Alpha-N-Acetylgalactosaminide Alpha-2, 6-Sialyltransferase 3, encoded by St6galnac3.
- Cytidine-5'-Monophosphate-N-Acetyl-Beta-Neuraminate [Golgi] + N-Acetylneuraminosyl-D-Galactosyl-N-Acetyl-D-Galactosaminyl-(N-Acetylneuraminosyl)-D-Galactosyl-D-Glucosylceramide Dianion [Golgi] + 0.931484 prot_C0J8I2 [cytoplasm] -> Cytidine 5'-Monophosphate [Golgi] + Gt1Aalpha [Golgi] + H+ [Golgi]. Sialytransferase 7 ((alpha-N-acetylneuraminyl 2,3-betagalactosyl-1,3)-N-acetyl galactosaminide alpha-2,6-sialytransferase) F, encoded by St6galnac2.
- Cytidine-5'-Monophosphate-N-Acetyl-Beta-Neuraminate [Golgi] + Gt1Aalpha [Golgi] + 0.931484 prot_C0J8I2 [cytoplasm] -> Cytidine 5'-Monophosphate [Golgi] + Gq1Balpha [Golgi] + H+ [Golgi]. Alpha-N-acetylgalactosaminide alpha-2,6-sialyltransferase 2, encoded by St6galnac2.
- Cytidine-5'-Monophosphate-N-Acetyl-Beta-Neuraminate [Golgi] + N-Acetylneuraminosyl-D-Galactosyl-N-Acetyl-D-Galactosaminyl-(N-Acetylneuraminosyl)-D-Galactosyl-D-Glucosylceramide Dianion [Golgi] + 0.280884 prot_P70126 [cytoplasm] -> Cytidine 5'-Monophosphate [Golgi] + Gt1A [Golgi] + H+ [Golgi]. Beta-galactoside alpha-2,3-sialyltransferase, encoded by St8sia5.
- Cytidine-5'-Monophosphate-N-Acetyl-Beta-Neuraminate [Golgi] + Gm1B [Golgi] + 0.0885802 prot_A0A0A6YW64 [cytoplasm] -> Cytidine 5'-Monophosphate [Golgi] + N-Acetylneuraminosyl-D-Galactosyl-N-Acetyl-D-Galactosaminyl-(N-Acetylneuraminosyl)-D-Galactosyl-D-Glucosylceramide Dianion [Golgi] + H+ [Golgi]. Alpha-N-Acetylgalactosaminide Alpha-2, 6-Sialyltransferase 3, encoded by St6galnac6.
- Cytidine-5'-Monophosphate-N-Acetyl-Beta-Neuraminate [Golgi] + Gm1B [Golgi] + 1.1466 prot_Q6GTI0 [cytoplasm] -> Cytidine 5'-Monophosphate [Golgi] + N-Acetylneuraminosyl-D-Galactosyl-N-Acetyl-D-Galactosaminyl-(N-Acetylneuraminosyl)-D-Galactosyl-D-Glucosylceramide Dianion [Golgi] + H+ [Golgi]. Alpha-N-Acetylgalactosaminide Alpha-2, 6-Sialyltransferase 3, encoded by St6galnac5.
- Cytidine-5'-Monophosphate-N-Acetyl-Beta-Neuraminate [Golgi] + Gm1B [Golgi] + 0.280884 prot_P70126 [cytoplasm] -> Cytidine 5'-Monophosphate [Golgi] + Gd1C [Golgi] + H+ [Golgi]. Beta-galactoside alpha-2,3-sialyltransferase, encoded by St8sia5.
- Cytidine-5'-Monophosphate-N-Acetyl-Beta-Neuraminate [Golgi] + Gibberellin A2 [Golgi] + 23.1911 prot_C0J8I2 [cytoplasm] -> Cytidine 5'-Monophosphate [Golgi] + Gm2Alpha [Golgi] + H+ [Golgi]. Alpha-N-acetylgalactosaminide alpha-2,6-sialyltransferase 2, encoded by St6galnac2.
- Gm2Alpha [Golgi] + 4.60643 prot_Q3UNJ7 [cytoplasm] + Uridine-5'-Diphosphate-D-Galactose [Golgi] -> Gm1Alpha [Golgi] + H+ [Golgi] + Uridine Diphosphate [Golgi]. UDP-GlcNAc:betaGal beta-1,3-N-acetylglucosaminyltransferase 3, Golgi apparatus, encoded by B3gnt3.
- Cytidine-5'-Monophosphate-N-Acetyl-Beta-Neuraminate [Golgi] + Gm1Alpha [Golgi] + 0.931484 prot_C0J8I2 [cytoplasm] -> Cytidine 5'-Monophosphate [Golgi] + Gd1Beta [Golgi] + H+ [Golgi]. Alpha-N-acetylgalactosaminide alpha-2,6-sialyltransferase 2, encoded by St6galnac2.
- Cytidine-5'-Monophosphate-N-Acetyl-Beta-Neuraminate [Golgi] + Galactosyl Glucosyl Ceramide [Golgi] + 0.261763 prot_A0A0R4J1J3 [cytoplasm] -> Cytidine 5'-Monophosphate [Golgi] + Alpha-N-Acetylneuraminosyl-(2->3)-Beta-D-Galactosyl-(1->4)-Beta-D-Glucosylceramide [Golgi] + H+ [Golgi]. Lactosylceramide alpha-2,3-sialyltransferase, Golgi apparatus, encoded by St3gal5.
- Alpha-N-Acetylneuraminosyl-(2->3)-Beta-D-Galactosyl-(1->4)-Beta-D-Glucosylceramide [Golgi] + 0.791803 prot_Q8VDF0 [cytoplasm] + Uridine-5'-Diphosphate-N-Acetyl-D-Galactosamine [Golgi] -> N-Acetyl-Beta-D-Galactosaminyl-(1->4)-[Alpha-N-Acetylneuraminosyl-(2->3)]-Beta-D-Galactosyl-Beta-D-Glucosyl-(1<->1)-Ceramide Anion [Golgi] + H+ [Golgi] + Uridine Diphosphate [Golgi]. Beta-1,4 N-acetylgalactosaminyltransferase, encoded by B4galnt1.
- N-Acetyl-Beta-D-Galactosaminyl-(1->4)-[Alpha-N-Acetylneuraminosyl-(2->3)]-Beta-D-Galactosyl-Beta-D-Glucosyl-(1<->1)-Ceramide Anion [Golgi] + 143.181 prot_Q9Z0F0 [cytoplasm] + Uridine-5'-Diphosphate-D-Galactose [Golgi] -> Ganglioside Gm1 [Golgi] + H+ [Golgi] + Uridine Diphosphate [Golgi]. Beta-1,3-galactosyltransferase 4, encoded by B3galt4.
- Cytidine-5'-Monophosphate-N-Acetyl-Beta-Neuraminate [Golgi] + Ganglioside Gm1 [Golgi] + 1.50318 prot_D3Z3V2 [cytoplasm] -> Cytidine 5'-Monophosphate [Golgi] + N-Acetylneuraminosyl-D-Galactosyl-N-Acetyl-D-Galactosaminyl-(N-Acetylneuraminosyl)-D-Galactosyl-D-Glucosylceramide Dianion [Golgi] + H+ [Golgi]. CMP-N-acetylneuraminate-beta-galactosamide-alpha-2,3-sialyltransferase, Golgi apparatus, encoded by St3gal2.
- Cytidine-5'-Monophosphate-N-Acetyl-Beta-Neuraminate [Golgi] + Alpha-N-Acetylneuraminosyl-(2->3)-Beta-D-Galactosyl-(1->4)-Beta-D-Glucosylceramide [Golgi] + 0.552616 prot_A1E2I1 [cytoplasm] -> Cytidine 5'-Monophosphate [Golgi] + Gd3 [Golgi] + H+ [Golgi]. Beta-galactoside alpha-2,3-sialyltransferase, encoded by St8sia1.
- Gd3 [Golgi] + 0.791803 prot_Q8VDF0 [cytoplasm] + Uridine-5'-Diphosphate-N-Acetyl-D-Galactosamine [Golgi] -> GalNac-Beta1->4(Neuac-Alpha2->8Neuac2->3)Gal-Beta1->4Glc-Beta1->1'Cer [Golgi] + H+ [Golgi] + Uridine Diphosphate [Golgi]. Beta-1,4 N-acetylgalactosaminyltransferase, encoded by B4galnt1.
- GalNac-Beta1->4(Neuac-Alpha2->8Neuac2->3)Gal-Beta1->4Glc-Beta1->1'Cer [Golgi] + 143.181 prot_Q9Z0F0 [cytoplasm] + Uridine-5'-Diphosphate-D-Galactose [Golgi] -> Gd1B [Golgi] + H+ [Golgi] + Uridine Diphosphate [Golgi]. Beta-1,3-galactosyltransferase 4, encoded by B3galt4.
- Cytidine-5'-Monophosphate-N-Acetyl-Beta-Neuraminate [Golgi] + Gd1B [Golgi] + 0.203336 prot_D3Z3V2 [cytoplasm] -> Cytidine 5'-Monophosphate [Golgi] + Gt1B [Golgi] + H+ [Golgi]. CMP-N-acetylneuraminate-beta-galactosamide-alpha-2,3-sialyltransferase, Golgi apparatus, encoded by St3gal2.
- Cytidine-5'-Monophosphate-N-Acetyl-Beta-Neuraminate [Golgi] + Gt1B [Golgi] + 0.0168674 prot_A0A0A6YW64 [cytoplasm] -> Cytidine 5'-Monophosphate [Golgi] + Gq1Balpha [Golgi] + H+ [Golgi]. Sialytransferase 7 ((alpha-N-acetylneuraminyl 2,3-betagalactosyl-1,3)-N-acetyl galactosaminide alpha-2,6-sialytransferase) F, encoded by St6galnac6.
- Cytidine-5'-Monophosphate-N-Acetyl-Beta-Neuraminate [Golgi] + Gt1B [Golgi] + 0.861034 prot_P70126 [cytoplasm] -> Cytidine 5'-Monophosphate [Golgi] + Gq1B [Golgi] + H+ [Golgi]. Beta-galactoside alpha-2,3-sialyltransferase, encoded by St8sia5.
- Acetyl Coenzyme A [Golgi] + Gd3 [Golgi] + 48.8507 prot_Q3UWI3 [cytoplasm] -> CoA [Golgi] + 9-O-Acetylated Gd3 [Golgi]. Ganglioside O-acetylation, encoded by Slc33a1.
- Cytidine-5'-Monophosphate-N-Acetyl-Beta-Neuraminate [Golgi] + Gd3 [Golgi] + 0.280884 prot_P70126 [cytoplasm] -> Cytidine 5'-Monophosphate [Golgi] + Gt3 [Golgi] + H+ [Golgi]. Beta-galactoside alpha-2,3-sialyltransferase, encoded by St8sia5.
- Gt3 [Golgi] + 0.791803 prot_Q8VDF0 [cytoplasm] + Uridine-5'-Diphosphate-N-Acetyl-D-Galactosamine [Golgi] -> Gt2 [Golgi] + H+ [Golgi] + Uridine Diphosphate [Golgi]. Beta-1,4 N-acetylgalactosaminyltransferase, encoded by B4galnt1.
- Gt2 [Golgi] + 55.1756 prot_Q9Z0F0 [cytoplasm] + Uridine-5'-Diphosphate-D-Galactose [Golgi] -> Gt1C [Golgi] + H+ [Golgi] + Uridine Diphosphate [Golgi]. Beta-1,3-galactosyltransferase 4, encoded by B3galt4.
- Cytidine-5'-Monophosphate-N-Acetyl-Beta-Neuraminate [Golgi] + Gt1C [Golgi] + 0.931484 prot_C0J8I2 [cytoplasm] -> Cytidine 5'-Monophosphate [Golgi] + Gq1C [Golgi] + H+ [Golgi]. Alpha-N-acetylgalactosaminide alpha-2,6-sialyltransferase 2, encoded by St6galnac2.
- Cytidine-5'-Monophosphate-N-Acetyl-Beta-Neuraminate [Golgi] + Gq1C [Golgi] + 3.00983 prot_C0J8I2 [cytoplasm] -> Cytidine 5'-Monophosphate [Golgi] + Gp1C [Golgi] + H+ [Golgi]. Alpha-N-acetylgalactosaminide alpha-2,6-sialyltransferase 2, encoded by St6galnac2.
- Cytidine-5'-Monophosphate-N-Acetyl-Beta-Neuraminate [Golgi] + Gq1C [Golgi] + 0.938358 prot_P70126 [cytoplasm] -> Cytidine 5'-Monophosphate [Golgi] + Gp1C Alpha [Golgi] + H+ [Golgi]. Beta-galactoside alpha-2,3-sialyltransferase, encoded by St8sia5.
- Acetyl Coenzyme A [Golgi] + Gt3 [Golgi] + 48.8507 prot_Q3UWI3 [cytoplasm] -> CoA [Golgi] + 9-O-Acetylated Gt3 [Golgi]. Ganglioside O-acetylation, encoded by Slc33a1.
- Ganglioside Gm1 [lysosome] + H2O [lysosome] + 0.0381645 prot_A2A5J8 [cytoplasm] + 0.096851 prot_E9PZ00 [cytoplasm] + 0.0711808 prot_O35657 [cytoplasm] + 0.116723 prot_Q3TAW7 [cytoplasm] + 0.0920637 prot_Q571E4 [cytoplasm] -> D-Galactose [lysosome] + N-Acetyl-Beta-D-Galactosaminyl-(1->4)-[Alpha-N-Acetylneuraminosyl-(2->3)]-Beta-D-Galactosyl-Beta-D-Glucosyl-(1<->1)-Ceramide Anion [lysosome]. Beta-Galactosidase, Lysosomal, encoded by Ctsa and Glb1 and Galns and Neu1 and Psap.
- N-Acetyl-Beta-D-Galactosaminyl-(1->4)-[Alpha-N-Acetylneuraminosyl-(2->3)]-Beta-D-Galactosyl-Beta-D-Glucosyl-(1<->1)-Ceramide Anion [lysosome] + H2O [lysosome] + 6.32164 prot_Q3THQ0 [cytoplasm] + 6.38221 prot_Q3TXR9 [cytoplasm] + 2.1746 prot_Q5F1Z8 [cytoplasm] -> N-Acetyl-D-Galactosamine [lysosome] + Alpha-N-Acetylneuraminosyl-(2->3)-Beta-D-Galactosyl-(1->4)-Beta-D-Glucosylceramide [lysosome]. Hexosaminidase A, Lysosomal, encoded by Hexa and Hexb and Gm2a.
- Alpha-N-Acetylneuraminosyl-(2->3)-Beta-D-Galactosyl-(1->4)-Beta-D-Glucosylceramide [lysosome] + H2O [lysosome] + 0.00373726 prot_A2A5J8 [cytoplasm] + 0.00697039 prot_O35657 [cytoplasm] + 0.0114302 prot_Q3TAW7 [cytoplasm] + 0.00901535 prot_Q571E4 [cytoplasm] -> N-Acetylneuraminate [lysosome] + Galactosyl Glucosyl Ceramide [lysosome]. Sialidase, Lysosomal (Neu1), encoded by Glb1 and Neu1 and Ctsa and Galns.
- Galactosyl Glucosyl Ceramide [lysosome] + H2O [lysosome] + 0.00373726 prot_A2A5J8 [cytoplasm] + 0.00697039 prot_O35657 [cytoplasm] + 0.0114302 prot_Q3TAW7 [cytoplasm] + 0.00901535 prot_Q571E4 [cytoplasm] -> D-Galactose [lysosome] + D-Glucosyl-N-Acylsphingosine [lysosome]. Beta-galactosidase, encoded by Ctsa and Glb1 and Galns and Neu1.
- D-Glucosyl-N-Acylsphingosine [lysosome] + H2O [lysosome] + 0.343516 prot_A0A0G2JDK2 [cytoplasm] -> N-Acylsphingosine [lysosome] + D-Glucose [lysosome]. Glucosylceramidase, encoded by Gba1.
- Galactosyl Glucosyl Ceramide [lysosome] + H2O [lysosome] + 0.00373726 prot_A2A5J8 [cytoplasm] + 0.0114302 prot_Q3TAW7 [cytoplasm] -> D-Galactose [lysosome] + D-Glucosyl-N-Acylsphingosine [lysosome]. Beta-galactosidase, encoded by Ctsa and Glb1.
- Ganglioside Gm1 [lysosome] + H2O [lysosome] + 0.0381645 prot_A2A5J8 [cytoplasm] + 0.0711808 prot_O35657 [cytoplasm] + 0.116723 prot_Q3TAW7 [cytoplasm] + 0.0920637 prot_Q571E4 [cytoplasm] + 0.0332415 prot_Q5F1Z8 [cytoplasm] -> D-Galactose [lysosome] + N-Acetyl-Beta-D-Galactosaminyl-(1->4)-[Alpha-N-Acetylneuraminosyl-(2->3)]-Beta-D-Galactosyl-Beta-D-Glucosyl-(1<->1)-Ceramide Anion [lysosome]. Beta-Galactosidase, Lysosomal, encoded by Ctsa and Glb1 and Galns and Neu1 and Gm2a.
- Ganglioside Gm1 [lysosome] + H2O [lysosome] + 0.0381645 prot_A2A5J8 [cytoplasm] + 0.096851 prot_E9PZ00 [cytoplasm] + 0.116723 prot_Q3TAW7 [cytoplasm] -> D-Galactose [lysosome] + N-Acetyl-Beta-D-Galactosaminyl-(1->4)-[Alpha-N-Acetylneuraminosyl-(2->3)]-Beta-D-Galactosyl-Beta-D-Glucosyl-(1<->1)-Ceramide Anion [lysosome]. Beta-Galactosidase, Lysosomal, encoded by Ctsa and Glb1 and Psap.
- Ganglioside Gm1 [lysosome] + H2O [lysosome] + 0.0381645 prot_A2A5J8 [cytoplasm] + 0.116723 prot_Q3TAW7 [cytoplasm] + 0.0332415 prot_Q5F1Z8 [cytoplasm] -> D-Galactose [lysosome] + N-Acetyl-Beta-D-Galactosaminyl-(1->4)-[Alpha-N-Acetylneuraminosyl-(2->3)]-Beta-D-Galactosyl-Beta-D-Glucosyl-(1<->1)-Ceramide Anion [lysosome]. Beta-Galactosidase, Lysosomal, encoded by Ctsa and Glb1 and Gm2a.
- Gibberellin A1 [lysosome] + H2O [lysosome] + 28.3808 prot_A2A5J8 [cytoplasm] + 72.0228 prot_E9PZ00 [cytoplasm] + 52.9333 prot_O35657 [cytoplasm] + 86.8008 prot_Q3TAW7 [cytoplasm] + 68.4627 prot_Q571E4 [cytoplasm] -> Gibberellin A2 [lysosome] + D-Galactose [lysosome]. Beta-Galactosidase, Lysosomal, encoded by Ctsa and Glb1 and Galns and Neu1 and Psap.
- Gibberellin A2 [lysosome] + H2O [lysosome] + 6.32164 prot_Q3THQ0 [cytoplasm] + 6.38221 prot_Q3TXR9 [cytoplasm] + 2.1746 prot_Q5F1Z8 [cytoplasm] -> N-Acetyl-D-Galactosamine [lysosome] + Galactosyl Glucosyl Ceramide [lysosome]. Hexosaminidase A;Lysosomal Or Hexosaminidase B;Lysosomal, encoded by Hexa and Hexb and Gm2a.
- Gibberellin A2 [lysosome] + H2O [lysosome] + 6.38221 prot_Q3TXR9 [cytoplasm] + 2.1746 prot_Q5F1Z8 [cytoplasm] -> N-Acetyl-D-Galactosamine [lysosome] + Galactosyl Glucosyl Ceramide [lysosome]. Hexosaminidase A;Lysosomal Or Hexosaminidase B;Lysosomal, encoded by Hexb and Gm2a.
- Gibberellin A1 [lysosome] + H2O [lysosome] + 28.3808 prot_A2A5J8 [cytoplasm] + 52.9333 prot_O35657 [cytoplasm] + 86.8008 prot_Q3TAW7 [cytoplasm] + 68.4627 prot_Q571E4 [cytoplasm] + 24.7198 prot_Q5F1Z8 [cytoplasm] -> Gibberellin A2 [lysosome] + D-Galactose [lysosome]. Beta-Galactosidase, Lysosomal, encoded by Ctsa and Glb1 and Galns and Neu1 and Gm2a.
- Gibberellin A1 [lysosome] + H2O [lysosome] + 33.4228 prot_A2A5J8 [cytoplasm] + 84.818 prot_E9PZ00 [cytoplasm] + 102.221 prot_Q3TAW7 [cytoplasm] -> Gibberellin A2 [lysosome] + D-Galactose [lysosome]. Beta-Galactosidase, Lysosomal, encoded by Ctsa and Glb1 and Psap.
- Gibberellin A1 [lysosome] + H2O [lysosome] + 70.8763 prot_A2A5J8 [cytoplasm] + 216.77 prot_Q3TAW7 [cytoplasm] + 61.7337 prot_Q5F1Z8 [cytoplasm] -> Gibberellin A2 [lysosome] + D-Galactose [lysosome]. Beta-Galactosidase, Lysosomal, encoded by Ctsa and Glb1 and Gm2a.
- Gd1B [lysosome] + H2O [lysosome] + 2031.14 prot_Q3TAW7 [cytoplasm] -> D-Galactose [lysosome] + GalNac-Beta1->4(Neuac-Alpha2->8Neuac2->3)Gal-Beta1->4Glc-Beta1->1'Cer [lysosome]. Beta-Galactosidase, Lysosomal, encoded by Glb1.
- GalNac-Beta1->4(Neuac-Alpha2->8Neuac2->3)Gal-Beta1->4Glc-Beta1->1'Cer [lysosome] + H2O [lysosome] + 6.32164 prot_Q3THQ0 [cytoplasm] + 6.38221 prot_Q3TXR9 [cytoplasm] -> N-Acetyl-D-Galactosamine [lysosome] + Gd3 [lysosome]. Hexosaminidase A, Lysosomal, encoded by Hexa and Hexb.
- D-Galactosyl-N-Acylsphingosine [Golgi] + 3'-Phosphoadenylyl Sulfate [Golgi] + 2.03271e+07 prot_Q9JHE4 [cytoplasm] -> H+ [Golgi] + Adenosine 3,5-Bismonophosphate [Golgi] + Sulfatide Galactocerebroside [Golgi]. Galactosylceramide sulfotransferase, encoded by Gal3st1.
- Digalactosylceramide [Golgi] + 3'-Phosphoadenylyl Sulfate [Golgi] + 2.03271e+07 prot_Q9JHE4 [cytoplasm] -> Digalactosylceramidesulfate [Golgi] + H+ [Golgi] + Adenosine 3,5-Bismonophosphate [Golgi]. Galactosylceramide sulfotransferase (EC 2.8.2.11), encoded by Gal3st1.
- Acetyl Coenzyme A + Gd3 + 48.8507 prot_Q3UWI3 -> CoA + 9-O-Acetylated Gd3 in the cytoplasm. Ganglioside O-acetylation, encoded by Slc33a1.
- Acetyl Coenzyme A + Gt3 + 48.8507 prot_Q3UWI3 -> CoA + 9-O-Acetylated Gt3 in the cytoplasm. Ganglioside O-acetylation, encoded by Slc33a1.
- H2O [lysosome] + 0.0119597 prot_A2BDV6 [cytoplasm] + 0.0842667 prot_E9PZ00 [cytoplasm] + Trihexosyl Ceramide [lysosome] -> D-Galactose [lysosome] + Galactosyl Glucosyl Ceramide [lysosome]. Alpha-Galactosidase, Lysosomal, encoded by Gla and Psap.
- Digalactosylceramide [lysosome] + H2O [lysosome] + 0.0119597 prot_A2BDV6 [cytoplasm] -> D-Galactose [lysosome] + D-Galactosyl-N-Acylsphingosine [lysosome]. Galactosidase, alpha, encoded by Gla.
- Cytidine-5'-Diphosphatecholine [endoplasmic_reticulum] + N-Acylsphingosine [endoplasmic_reticulum] + 0.912804 prot_standard [cytoplasm] -> Cytidine 5'-Monophosphate [endoplasmic_reticulum] + H+ [endoplasmic_reticulum] + Sphingomyelin [endoplasmic_reticulum]. Ceramide Cholinephosphotransferase, no gene assigned.
- H2O [extracellular] + 0.0250251 prot_Q61469 [cytoplasm] + Sphingosine 1-Phosphate [extracellular] -> Orthophosphate [extracellular] + Sphingosine [extracellular]. Phosphatidate Phosphatase, encoded by Plpp1.
- H2O + 0.0065591 prot_Q3US57 + Sphingomyelin -> Choline Phosphate + N-Acylsphingosine + H+ in the cytoplasm. Sphingomyelin Phosphodiesterase, encoded by Smpd3.
- S-Adenosyl-L-Homocysteine + Choline Phosphate + 0.912804 prot_standard -> Phosphodimethylethanolamine + S-Adenosyl-L-Methionine in the cytoplasm. S-Adenosyl-L-methionine:phosphodimethylethanolamine N-methyltransferase Glycerophospholipid metabolism EC:2.1.1.103 (reversible), no gene assigned.
- Phosphodimethylethanolamine + S-Adenosyl-L-Homocysteine + 2 H+ + 0.912804 prot_standard -> N-Methylethanolaminium Phosphate + S-Adenosyl-L-Methionine in the cytoplasm. S-Adenosyl-L-methionine:methylethanolamine phosphate N-methyltransferase Glycerophospholipid metabolism EC:2.1.1.103 (reversible), no gene assigned.
- N-Methylethanolaminium Phosphate + S-Adenosyl-L-Methionine + 0.912804 prot_standard -> Phosphodimethylethanolamine + S-Adenosyl-L-Homocysteine + 2 H+ in the cytoplasm. S-Adenosyl-L-methionine:methylethanolamine phosphate N-methyltransferase Glycerophospholipid metabolism EC:2.1.1.103, no gene assigned.
- Phosphodimethylethanolamine + S-Adenosyl-L-Methionine + 0.912804 prot_standard -> S-Adenosyl-L-Homocysteine + Choline Phosphate in the cytoplasm. S-Adenosyl-L-methionine:phosphodimethylethanolamine N-methyltransferase Glycerophospholipid metabolism EC:2.1.1.103, no gene assigned.
- ATP + N-Acylsphingosine + 0.211692 prot_D3Z254 -> ADP + Ceramide 1-Phosphate + H+ in the cytoplasm. Ceramide kinase, encoded by Cerk.
- Ceramide 1-Phosphate + H2O + 0.0250251 prot_Q61469 -> N-Acylsphingosine + Orthophosphate in the cytoplasm. Phosphatidate Phosphatase, encoded by Plpp1.
- N-Acylsphingosine [cytoplasm] -> N-Acylsphingosine [extracellular]. Ceramide Diffusion (reversible), no gene assigned.
- N-Acylsphingosine [extracellular] -> N-Acylsphingosine [cytoplasm]. Ceramide Diffusion, no gene assigned.
- CoA + N-Acylsphingosine + H+ + 0.0995134 prot_H3BKZ9 -> Acyl Coenzyme A-Ld-Sm-Pool + Sphingosine in the cytoplasm. Sphingosine N-Acyltransferase, encoded by Cers4.
- Acyl Coenzyme A-Ld-Sm-Pool + 0.430537 prot_H3BKZ9 + Sphinganine -> CoA + Dihydroceramide + H+ in the cytoplasm. Sphingosine N-Acyltransferase, encoded by Cers4.
- Dihydroceramide + H+ + NADPH + Oxygen + 150.903 prot_A0A1Y7VIS8 -> H2O + NADP+ + Phytoceramide in the cytoplasm. Sphingolipid C-4 Hydroxylase (Des2), encoded by Degs2.
- Dihydroceramide + NADP+ + 1.31217 prot_F6S3U4 -> N-Acylsphingosine + H+ + NADPH in the cytoplasm. Dihydroceramide desaturase, encoded by Degs1.
- CoA + N-Acylsphingosine + H+ + 3.26057 prot_H3BJ49 -> Acyl Coenzyme A-Ld-Sm-Pool + Sphingosine in the cytoplasm. Sphingosine N-Acyltransferase, encoded by Cers5.
- Acyl Coenzyme A-Ld-Sm-Pool + 3.34509 prot_H3BJ49 + Sphinganine -> CoA + Dihydroceramide + H+ in the cytoplasm. Sphingosine N-Acyltransferase, encoded by Cers5.
- Dihydroceramide + NADP+ + 77.1368 prot_A0A1Y7VIS8 -> N-Acylsphingosine + H+ + NADPH in the cytoplasm. Dihydroceramide desaturase, encoded by Degs2.
- CoA + N-Acylsphingosine + H+ + 0.284695 prot_D3YTM0 -> Acyl Coenzyme A-Ld-Sm-Pool + Sphingosine in the cytoplasm. Sphingosine N-Acyltransferase, encoded by Cers2.
- Acyl Coenzyme A-Ld-Sm-Pool + 2.86786 prot_D3YTM0 + Sphinganine -> CoA + Dihydroceramide + H+ in the cytoplasm. Sphingosine N-Acyltransferase, encoded by Cers2.
- Dihydroceramide + FAD + 2.1053 prot_F6S3U4 -> N-Acylsphingosine + FADH2 in the cytoplasm. Dihydroceramide desaturase, encoded by Degs1.
- CoA + N-Acylsphingosine + H+ + 373186 prot_Q1A3B0 -> Acyl Coenzyme A-Ld-Sm-Pool + Sphingosine in the cytoplasm. Sphingosine N-Acyltransferase, encoded by Cers3.
- Acyl Coenzyme A-Ld-Sm-Pool + 373186 prot_Q1A3B0 + Sphinganine -> CoA + Dihydroceramide + H+ in the cytoplasm. Sphingosine N-Acyltransferase, encoded by Cers3.
- Dihydroceramide + FAD + 176.626 prot_A0A1Y7VIS8 -> N-Acylsphingosine + FADH2 in the cytoplasm. Dihydroceramide desaturase, encoded by Degs2.
- CoA + N-Acylsphingosine + H+ + 6.81359 prot_H3BL08 -> Acyl Coenzyme A-Ld-Sm-Pool + Sphingosine in the cytoplasm. Sphingosine N-Acyltransferase, encoded by Cers6.
- Acyl Coenzyme A-Ld-Sm-Pool + 10.5994 prot_H3BL08 + Sphinganine -> CoA + Dihydroceramide + H+ in the cytoplasm. Sphingosine N-Acyltransferase, encoded by Cers6.
- Dihydroceramide + H2O + H+ + 1.19244 prot_D3YTU8 -> Fatty-Acid-Ld-Sm-Pool + Sphinganine in the cytoplasm. Ceramidase, encoded by Acer3.
- Fatty-Acid-Ld-Sm-Pool + 1.80655 prot_D3YTU8 + Sphinganine -> Dihydroceramide + H2O + H+ in the cytoplasm. Ceramidase (reversible), encoded by Acer3.
- Dihydroceramide + H2O + H+ + 0.381546 prot_Q3TWT5 -> Fatty-Acid-Ld-Sm-Pool + Sphinganine in the cytoplasm. Ceramidase, encoded by Asah1.
- Fatty-Acid-Ld-Sm-Pool + 0.381546 prot_Q3TWT5 + Sphinganine -> Dihydroceramide + H2O + H+ in the cytoplasm. Ceramidase (reversible), encoded by Asah1.
- Dihydroceramide + H2O + H+ + 0.2741 prot_Q8R4X1 -> Fatty-Acid-Ld-Sm-Pool + Sphinganine in the cytoplasm. Ceramidase, encoded by Acer1.
- Fatty-Acid-Ld-Sm-Pool + 0.2741 prot_Q8R4X1 + Sphinganine -> Dihydroceramide + H2O + H+ in the cytoplasm. Ceramidase (reversible), encoded by Acer1.
- Dihydroceramide + H2O + H+ + 0.268008 prot_Q8VD53 -> Fatty-Acid-Ld-Sm-Pool + Sphinganine in the cytoplasm. Ceramidase, encoded by Acer2.
- Fatty-Acid-Ld-Sm-Pool + 0.268008 prot_Q8VD53 + Sphinganine -> Dihydroceramide + H2O + H+ in the cytoplasm. Ceramidase (reversible), encoded by Acer2.
- Dihydroceramide + H2O + H+ + 0.288769 prot_A0A494B8X7 -> Fatty-Acid-Ld-Sm-Pool + Sphinganine in the cytoplasm. Ceramidase, encoded by Asah2.
- Fatty-Acid-Ld-Sm-Pool + 0.288769 prot_A0A494B8X7 + Sphinganine -> Dihydroceramide + H2O + H+ in the cytoplasm. Ceramidase (reversible), encoded by Asah2.
- Dihydroceramide + H+ + NADH + Oxygen + 0.912804 prot_standard -> N-Acylsphingosine + 2 H2O + NAD+ in the cytoplasm. RE2675C, no gene assigned.
- CoA + N-Acylsphingosine + H+ + 16.1973 prot_P27545 -> Acyl Coenzyme A-Ld-Sm-Pool + Sphingosine in the cytoplasm. Sphingosine N-Acyltransferase, encoded by Cers1.
- Acyl Coenzyme A-Ld-Sm-Pool + 21.1846 prot_P27545 + Sphinganine -> CoA + Dihydroceramide + H+ in the cytoplasm. Sphingosine N-Acyltransferase, encoded by Cers1.
- ATP + 214.875 prot_A0A1B0GS43 + Sphingosine -> ADP + H+ + Sphingosine 1-Phosphate in the cytoplasm. Sphingosine kinase (EC 2.7.1.91), encoded by Sphk2.
- H2O + 0.0250251 prot_Q61469 + Sphingosine 1-Phosphate -> Orthophosphate + Sphingosine in the cytoplasm. Sphingosine 1-phosphate phosphatase (EC 3.1.3.4), encoded by Plpp1.
- ATP + 88399.7 prot_O88885 + Sphingosine -> ADP + H+ + Sphingosine 1-Phosphate in the cytoplasm. Sphingosine kinase (EC 2.7.1.91), encoded by Sphk1.
- H2O + 0.817075 prot_D6RH34 + Sphingosine 1-Phosphate -> Orthophosphate + Sphingosine in the cytoplasm. Sphingosine 1-phosphate phosphatase (EC 3.1.3.4), encoded by Lpin2.
- H2O + 15.7229 prot_A0A1Y7VJ01 + Sphingosine 1-Phosphate -> Orthophosphate + Sphingosine in the cytoplasm. Sphingosine 1-phosphate phosphatase (EC 3.1.3.4), encoded by Lpin1.
- H2O + 0.0740082 prot_Q99PI4 + Sphingosine 1-Phosphate -> Orthophosphate + Sphingosine in the cytoplasm. Sphingosine 1-phosphate phosphatase (EC 3.1.3.4), encoded by Lpin3.
- H2O + 0.0140882 prot_A0A1W2P7I9 + Sphingosine 1-Phosphate -> Orthophosphate + Sphingosine in the cytoplasm. Sphingosine 1-phosphate phosphatase (EC 3.1.3.4), encoded by Plpp2.
- H2O + 0.0276334 prot_Q99JY8 + Sphingosine 1-Phosphate -> Orthophosphate + Sphingosine in the cytoplasm. Sphingosine 1-phosphate phosphatase (EC 3.1.3.4), encoded by Plpp3.
- 0.0337059 prot_D3YY13 + Sphingosine 1-Phosphate -> Hexadecenal + Ethanolamine Phosphate in the cytoplasm. Sphinganine-1-phosphate palmitaldehyde-lyase Sphingolipid metabolism EC:4.1.2.27, encoded by Sgpl1.
- Hexadecenal + H+ + NADPH + 0.912804 prot_standard -> Hexadecanal + NADP+ in the cytoplasm. Hexadecanal:NADP+ delta2-oxidoreductase EC:1.3.1.27, no gene assigned.
- Ethanolamine Phosphate + Hexadecanal + 0.00993658 prot_D3YY13 -> (2S,3R)-2-Azaniumyl-3-Hydroxyoctadecyl Phosphate in the cytoplasm. Sphinganine phosphate lyase (EC 4.1.2.27), encoded by Sgpl1.